Path2Models BMID000000140813: Nicotinate and nicotinamide metabolism
Organism: Thermotoga thermarum DSM 5069
22 reactions and 24 genes.
The model assigns no subsystems; reactions are grouped by the KEGG pathway of their KEGG reaction, so a group may be only a fragment of its pathway. Arrows are two-way because the pipeline did not curate directions.

reaction | equation | compartment | EC | gene rule | PMID
L-aspartate:NADP+ oxidoreductase (deaminating) | H(+) + H(+) + Iminoaspartate + NADPH <=> L-aspartate(1-) + NADP(+) | intracellular | 1.4.1.21 | Theth_0476 | -
L-aspartate:NAD+ oxidoreductase (deaminating) | H(+) + H(+) + NADH(2-) + Iminoaspartate <=> L-aspartate(1-) + NAD(+) | intracellular | 1.4.1.21 | Theth_0476 | -
L-aspartate:oxygen oxidoreductase | H(+) + hydrogen peroxide + Iminoaspartate <=> dioxygen + L-aspartate(1-) | intracellular | 1.4.3.16 | Theth_0476 | -
Deamido-NAD+:L-glutamine amido-ligase (AMP-forming) | H2O + ATP + deamido-NAD(2-) + L-glutamine zwitterion <=> H(+) + diphosphate(3-) + AMP + NAD(+) + L-glutamate | intracellular | 6.3.1.5, 6.3.5.1 | Theth_0666 or Theth_0016 or MetaCyc_GHXV_368_MONOMER | -
deamido-NAD+:ammonia ligase (AMP-forming) | H(+) + diphosphate(3-) + AMP + NAD(+) <=> NH4(+) + ATP + deamido-NAD(2-) | intracellular | 6.3.1.5, 6.3.5.1 | Theth_0016 or Theth_0666 or MetaCyc_GHXV_368_MONOMER or MetaCyc_GHXV_17_MONOMER or MetaCyc_GHXV_682_MONOMER | -
ATP:nicotinamide-nucleotide adenylyltransferase | H(+) + nicotinate beta-D-ribonucleotide + ATP <=> diphosphate(3-) + deamido-NAD(2-) | intracellular | 2.7.7.1, 2.7.7.18 | Theth_1660 or MetaCyc_GHXV_1693_MONOMER | -
Nicotinate-nucleotide:pyrophosphate phosphoribosyltransferase (carboxylating) | 2 H(+) + 5-phosphoribosyl diphosphate + quinolinate(2-) <=> diphosphate(3-) + CO(2) + nicotinate beta-D-ribonucleotide | intracellular | 2.4.2.19 | Theth_0478 or MetaCyc_GHXV_1675_MONOMER or MetaCyc_GHXV_1865_MONOMER or MetaCyc_GHXV_491_MONOMER | -
Nicotinate D-ribonucleotide phosphohydrolase | nicotinate beta-D-ribonucleotide + H2O <=> beta-D-ribosylnicotinate + phosphate | intracellular | 3.1.3.5 | Theth_1049 or Theth_1585 | -
Nicotinate D-ribonucleoside:orthophosphate ribosyltransferase | H(+) + nicotinate + alpha-D-ribose 1-phosphate(2-) <=> beta-D-ribosylnicotinate + phosphate | intracellular | 2.4.2.1 | Theth_0901 | -
Nicotinate D-ribonucleotide:diphosphate phosphoribosyltransferase | H(+) + nicotinate + 5-phosphoribosyl diphosphate <=> diphosphate(3-) + nicotinate beta-D-ribonucleotide | intracellular | 2.4.2.11 | Theth_1829 | -
Nicotinamide-D-ribonucleotide amidohydrolase | H2O + beta-nicotinamide D-ribonucleotide <=> NH4(+) + nicotinate beta-D-ribonucleotide | intracellular | 3.5.1.42 | MetaCyc_GHXV_707_MONOMER | -
Nicotinamide amidohydrolase | H2O + nicotinamide <=> NH4(+) + nicotinate | intracellular | 3.5.1.19 | MetaCyc_GHXV_961_MONOMER | -
ATP:nicotinamide-nucleotide adenylyltransferase | H(+) + ATP + beta-nicotinamide D-ribonucleotide <=> diphosphate(3-) + NAD(+) | intracellular | 2.7.7.1, 2.7.7.18 | Theth_1660 | -
ATP:NAD+ 2'-phosphotransferase | H(+) + NADP(+) + ADP <=> ATP + NAD(+) | intracellular | 2.7.1.23 | Theth_0554 or MetaCyc_GHXV_567_MONOMER | -
NADPH:NAD+ oxidoreductase | NADPH + NAD(+) <=> NADH(2-) + NADP(+) | intracellular | 1.6.1.1, 1.6.1.2 | Theth_0554 | -
NADP+ 2'-phosphohydrolase | H2O + NADP(+) <=> NAD(+) + phosphate | intracellular | 3.1.3.- | - | -
NAD+ phosphohydrolase | H2O + NAD(+) <=> 2 H(+) + AMP + beta-nicotinamide D-ribonucleotide | intracellular | 3.6.1.22, 3.6.1.9, 6.5.1.2 | MetaCyc_GHXV_76_MONOMER | -
Nicotinamide ribonucleotide phosphohydrolase | H2O + beta-nicotinamide D-ribonucleotide <=> beta-nicotinamide D-riboside + phosphate | intracellular | 3.1.3.5 | Theth_1049 or Theth_1585 or MetaCyc_GHXV_1618_MONOMER | -
N-Ribosylnicotinamide:orthophosphate ribosyltransferase | H(+) + nicotinamide + alpha-D-ribose 1-phosphate(2-) <=> beta-nicotinamide D-riboside + phosphate | intracellular | 2.4.2.1 | Theth_0901 | -
Nicotinamide D-ribonucleotide phosphoribohydrolase | H2O + beta-nicotinamide D-ribonucleotide <=> H(+) + nicotinamide + D-ribose 5-phosphate | intracellular | 3.2.2.14 | - | -
NAD nucleosidase, mitochondrial | H2O + NAD(+) <=> H(+) + nicotinamide + ADP-D-ribose | intracellular | 3.2.2.5, 3.2.2.6, 3.5.1.- | - | -
glycerone phosphate:iminosuccinate alkyltransferase (cyclizing) | Iminoaspartate + glycerone phosphate <=> 2 H2O + quinolinate(2-) + phosphate | intracellular | 2.5.1.72 | Theth_0477 or MetaCyc_GHXV_490_MONOMER | -

Genes: Theth_0476, Theth_0477, MetaCyc_GHXV_490_MONOMER, Theth_0478, MetaCyc_GHXV_1675_MONOMER, MetaCyc_GHXV_1865_MONOMER, MetaCyc_GHXV_491_MONOMER, Theth_1049, Theth_1585, Theth_0901, Theth_1660, MetaCyc_GHXV_1693_MONOMER, Theth_0666, Theth_0016, MetaCyc_GHXV_368_MONOMER, MetaCyc_GHXV_17_MONOMER, MetaCyc_GHXV_682_MONOMER, Theth_1829, MetaCyc_GHXV_1618_MONOMER, Theth_0554, MetaCyc_GHXV_567_MONOMER, MetaCyc_GHXV_76_MONOMER, MetaCyc_GHXV_961_MONOMER, MetaCyc_GHXV_707_MONOMER